One subsystem of Path2Models BMID000000142739, a genome-scale metabolic model of Buchnera aphidicola subsp. Acyrthosiphon pisum (strain JF99): 3 reactions and 7 genes.
The model assigns no subsystems; reactions are grouped by the KEGG pathway of their KEGG reaction, so a group may be only a fragment of its pathway. Arrows are two-way because the pipeline did not curate directions.

- H(+) + 2 pyruvate <=> CO(2) + 2-acetyllactate in the intracellular. pyruvate:pyruvate acetaldehydetransferase (decarboxylating) (EC 2.2.1.6, 4.1.3.18), encoded by CWS_01190 or CWS_01195 or MetaCyc_BU226_MONOMER or MetaCyc_BU225_MONOMER.
- H(+) + CO(2) + reduced ferredoxin + acetyl-CoA(4-) <=> CoA + oxidized ferredoxin + pyruvate in the intracellular. pyruvate:ferredoxin 2-oxidoreductase (CoA-acetylating) (EC 1.2.7.-, 1.2.7.1), encoded by CWS_01075 or CWS_01080 or CWS_01085.
- CoA + pyruvate <=> acetyl-CoA(4-) + formate in the intracellular. Acetyl-CoA:formate C-acetyltransferase (EC 1.97.1.4, 2.3.1.54), encoded by CWS_01075 or CWS_01080 or CWS_01085.

Subsystem: Butanoate metabolism